1947574.0 (lanl/friendlyNets): Methane metabolism
Organism: Succinatimonas sp. UBA6849
4 reactions and 4 genes.
The model file names no subsystems; reactions are grouped by the subsystem or pathway that their identifiers have in BiGG, VMH, KEGG or MetaCyc, so a group may be only a fragment of its pathway.

- Formaldehyde + GSH <=> S-(Hydroxymethyl)glutathione in the cytosol. S-(hydroxymethyl)glutathione synthase (EC 4.4.1.22), no gene assigned.
- D-fructose-6-phosphate + ATP => D-fructose-1,6-bisphosphate + ADP + H+ in the cytosol. ATP:D-fructose-6-phosphate 1-phosphotransferase (EC 2.7.1.11), encoded by MCI6346655.1.
- H2O + D-fructose-1,6-bisphosphate => Phosphate + D-fructose-6-phosphate in the cytosol. D-Fructose-1,6-bisphosphate 1-phosphohydrolase (EC 3.1.3.11), encoded by MCI6346368.1 or MCI6345247.1.
- D-fructose-1,6-bisphosphate <=> Glycerone-phosphate + Glyceraldehyde3-phosphate in the cytosol. D-fructose-1,6-bisphosphate D-glyceraldehyde-3-phosphate-lyase (glycerone-phosphate-forming) (EC 4.1.2.13), encoded by MCI6345771.1.

Genes: MCI6346655.1, MCI6346368.1, MCI6345247.1, MCI6345771.1